One subsystem of iAB_RBC_283_20260219_2736 (ranaabarghout/kinGEMs), a genome-scale metabolic model of an organism or community that the file does not name: 16 reactions and 23 genes.
The model file names no subsystems; reactions are grouped by the subsystem or pathway that their identifiers have in BiGG, VMH, KEGG or MetaCyc, so a group may be only a fragment of its pathway.

- N-Acetylneuraminate -> N-Acetyl-D-mannosamine + Pyruvate in the cytosol. N-Acetylneuraminate lyase (EC 4.1.3.3), encoded by NANS [Nans_AT1].
- N-Acetyl-D-mannosamine + ATP -> N-Acetyl-D-mannosamine 6-phosphate + ADP + H+ in the cytosol. N-acetyl-D-mannosamine kinase (EC 2.7.1.60), encoded by NAGK [Nagk_AT1].
- N-Acetyl-D-glucosamine 6-phosphate + H2O -> Acetate + D-Glucosamine 6-phosphate in the cytosol. N-acetylglucosamine-6-phosphate deacetylase (EC 3.5.1.25), encoded by Cgi_14_AT1.
- D-Glucosamine 6-phosphate + H2O -> D-Fructose 6-phosphate + Ammonium in the cytosol. Glucosamine-6-phosphate deaminase (EC 3.5.99.6), encoded by GNPDA1 [Gnpda1_AT1].
- Acetaldehyde + H2O + Nicotinamide adenine dinucleotide -> Acetate + 2 H+ + Nicotinamide adenine dinucleotide - reduced in the cytosol. Aldehyde dehydrogenase (acetaldehyde, NAD) (EC 1.2.1.3, 1.2.1.5), encoded by ALDH1A2 [Aldh1a2_AT2] or ALDH3A1 [Aldh3a1_AT1] or ALDH9A1 [Aldh9a1_AT1] or ALDH1A1 [Aldh1a1_AT1].
- ATP + D-Mannose -> ADP + H+ + D-Mannose 6-phosphate in the cytosol. Hexokinase (D-mannose:ATP) (EC 2.7.1.1, 2.7.1.7), encoded by HK1 [Hk1_AT1] or HK1 [Hk1_AT3] or HK1 [Hk1_AT4] or HK1 [Hk1_AT2] or HK1 [Hk1_AT5] or HK3 [Hk3_AT1] or Flj22761_AT1 or HK2 [Hk2_AT1].
- D-Mannose 6-phosphate -> D-Fructose 6-phosphate in the cytosol. Mannose-6-phosphate isomerase (EC 5.3.1.8), encoded by MPI [Mpi_AT1].
- ATP + D-Fructose -> ADP + D-Fructose 6-phosphate + H+ in the cytosol. Hexokinase (D-fructose:ATP) (EC 2.7.1.1, 2.7.1.4), encoded by HK1 [Hk1_AT4] or HK3 [Hk3_AT1] or HK1 [Hk1_AT1] or HK1 [Hk1_AT5] or HK2 [Hk2_AT1] or HK1 [Hk1_AT3] or Flj22761_AT1 or HK1 [Hk1_AT2].
- ATP + D-Galactose -> ADP + Alpha-D-Galactose 1-phosphate + H+ in the cytosol. Galactokinase (EC 2.7.1.6), encoded by GALK1 [Galk1_AT1].
- Alpha-D-Galactose 1-phosphate + UDPglucose -> D-Glucose 1-phosphate + UDPgalactose in the cytosol. UDPglucose--hexose-1-phosphate uridylyltransferase (EC 2.7.7.12), encoded by GALT [Galt_AT1] or GALT [Galt_AT2] or GALT [Galt_AT3].
- D-Glucose 1-phosphate -> D-Glucose 6-phosphate in the cytosol. Phosphoglucomutase (EC 5.4.2.2, 5.4.2.8, 5.4.2.5), encoded by PGM2.
- ATP + Glycerol -> ADP + Glycerol 3-phosphate + H+ in the cytosol. Glycerol kinase (EC 2.7.1.30), encoded by Gkp3_AT1 or GK [Gk_AT1] or GK [Gk_AT2] or GK2 [Gk2_AT1].
- Alpha-D-Ribose 1-phosphate -> Alpha-D-Ribose 5-phosphate in the cytosol. Phosphopentomutase (EC 5.4.2.7, 5.4.2.2), encoded by PGM1 [Pgm1_AT1].
- D-Mannose 1-phosphate -> D-Mannose 6-phosphate in the cytosol. Phosphomannomutase (EC 5.4.2.8), encoded by PGM2 or PMM2 [Pmm2_AT1].
- UDPglucose -> UDPgalactose in the cytosol. UDPglucose 4-epimerase (EC 5.1.3.2), encoded by GALE [Gale_AT2] or GALE [Gale_AT1].
- ATP + D-Xylulose -> ADP + H+ + D-Xylulose 5-phosphate in the cytosol. Xylulokinase (EC 2.7.1.17), encoded by XYLB [Xylb_AT1].

Subsystem: Alternate Carbon Metabolism